One subsystem of Model Exported from COBRA Toolbox (Robaina/cgem_galapagos), a genome-scale metabolic model of Prochlorococcus marinus subsp. pastoris str. CCMP1986: 6 reactions and 8 genes.

reaction | equation | compartment | EC | gene rule | PMID
Urea amidohydrolase | H2O + Urea → CO2 + 2 Ammonia | cytoplasm | - | COBRAProtein349 [PMM0963] and COBRAProtein350 [PMM0964] and COBRAProtein351 [PMM0965] | -
glycine synthase | NAD+ + Glycine + Tetrahydrofolate → NADH + CO2 + Ammonia + H+ + 5_10-Methylenetetrahydrofolate | cytoplasm | - | COBRAProtein545 [PMM1668] and COBRAProtein552 [PMM1687] | -
carbamate hydro-lyase | H+ + HCO3- + Cyanate → CO2 + Carbamate | cytoplasm | - | COBRAProtein150 [PMM0373] | -
Spontaneous carbamate degradation | Carbamate → CO2 + Ammonia | cytoplasm | - | - | -
L-glutamate:ferredoxin oxidoreductase | 2-Oxoglutarate + L-Glutamine + 2 H+ + 2 Reduced ferredoxin → 2 L-Glutamate + 2 Oxidized ferredoxin | cytoplasm | - | COBRAProtein495 [PMM1512] | -
L-Glutamate:ammonia ligase | ATP + Ammonia + L-Glutamate → ADP + Orthophosphate + L-Glutamine | cytoplasm | - | COBRAProtein336 [PMM0920] | -

Genes: COBRAProtein495, COBRAProtein349, COBRAProtein350, COBRAProtein351, COBRAProtein336, COBRAProtein545, COBRAProtein552, COBRAProtein150

Subsystem: Nitrogen metabolism